2702.439 (emmamglass/bacterialvaginosis_interactions): Taurine and hypotaurine metabolism
Organism: Gardnerella vaginalis
3 reactions and 2 genes.
The model file names no subsystems; reactions are grouped by the subsystem or pathway that their identifiers have in BiGG, VMH, KEGG or MetaCyc, so a group may be only a fragment of its pathway.
The model names genes by KEGG entries, such as gvg:HMPREF0421_20574. These are probably homologs, not this organism's own genes.

- ATP + Acetate <=> ADP + Acetylphosphate in the cytosol. Acetate Kinase (Ec:2.7.2.1) (EC 2.7.2.15), encoded by gvg:HMPREF0421_20574.
- Phosphate + Acetyl-CoA <=> CoA + Acetylphosphate in the cytosol. Acetyl-Coa:Phosphate Acetyltransferase (EC 2.3.1.8), encoded by gvh:HMPREF9231_0975.
- Cysteamine + O2 <=> Hypotaurine + H+ in the cytosol. Cysteamine:oxygen oxidoreductase (EC 1.13.11.19), no gene assigned.